# Biosynthesis of secondary metabolites - Haemophilus influenzae 86-028NP (nontypeable) (part 1 of 2)
KEGG pathway hit01110
Organism: Haemophilus influenzae 86-028NP (nontypeable) (Prokaryotes > Bacteria > other Gammaproteobacteria > Haemophilus)
Derived from the reference map by orthology, which does not show that the pathway is active here.
Class: Pathway map

Valine/isoleucine biosynthesis, pyruvate => valine / 2-oxobutanoate => isoleucine (module M00019, complete in this genome):
Step 1: Pyruvate <=> (S)-2-Acetolactate. (S)-2-Acetolactate + CO2 <=> 2 Pyruvate (R00226, EC 2.2.1.6). Catalysed by acetolactate synthase I/II/III large subunit: ilvG (NTHI0894), ilvI (NTHI1468); acetolactate synthase I/III small subunit: ilvH (NTHI1469).
Step 2: (S)-2-Acetolactate <=> 3-Hydroxy-3-methyl-2-oxobutanoic acid (R05071, EC 1.1.1.86). Catalysed by ketol-acid reductoisomerase: ilvC (NTHI0804).
Step 3: 3-Hydroxy-3-methyl-2-oxobutanoic acid <=> (R)-2,3-Dihydroxy-3-methylbutanoate. (R)-2,3-Dihydroxy-3-methylbutanoate + NADP+ <=> 3-Hydroxy-3-methyl-2-oxobutanoic acid + NADPH + H+ (R04440, EC 1.1.1.86). Catalysed by ketol-acid reductoisomerase: ilvC.
- Alternative to steps 2-3: (S)-2-Acetolactate => (R)-2,3-Dihydroxy-3-methylbutanoate. (R)-2,3-Dihydroxy-3-methylbutanoate + NADP+ <=> (S)-2-Acetolactate + NADPH + H+ (R04439, EC 1.1.1.86). Catalysed by ketol-acid reductoisomerase: ilvC.
Step 4: (R)-2,3-Dihydroxy-3-methylbutanoate <=> 3-Methyl-2-oxobutanoic acid. (R)-2,3-Dihydroxy-3-methylbutanoate <=> 3-Methyl-2-oxobutanoic acid + H2O (R04441, EC 4.2.1.9). Catalysed by dihydroxy-acid dehydratase: ilvD (NTHI0895).
Step 5: 3-Methyl-2-oxobutanoic acid <=> L-Valine. L-Valine + 2-Oxoglutarate <=> 3-Methyl-2-oxobutanoic acid + L-Glutamate (R01214, EC 2.6.1.42). Catalysed by branched-chain amino acid aminotransferase: ilvE (NTHI1364).
Step 6: New starting compound: 2-Oxobutanoate <=> (S)-2-Aceto-2-hydroxybutanoate. Pyruvate + 2-Oxobutanoate <=> (S)-2-Aceto-2-hydroxybutanoate + CO2 (R08648, EC 2.2.1.6). Catalysed by acetolactate synthase I/II/III large subunit: ilvG, ilvI; acetolactate synthase I/III small subunit: ilvH.
Step 7: (S)-2-Aceto-2-hydroxybutanoate <=> (R)-3-Hydroxy-3-methyl-2-oxopentanoate (R05069, EC 1.1.1.86). Catalysed by ketol-acid reductoisomerase: ilvC.
Step 8: (R)-3-Hydroxy-3-methyl-2-oxopentanoate <=> (R)-2,3-Dihydroxy-3-methylpentanoate. (R)-2,3-Dihydroxy-3-methylpentanoate + NADP+ <=> (R)-3-Hydroxy-3-methyl-2-oxopentanoate + NADPH + H+ (R05068, EC 1.1.1.86). Catalysed by ketol-acid reductoisomerase: ilvC.
Step 9: (R)-2,3-Dihydroxy-3-methylpentanoate <=> (S)-3-Methyl-2-oxopentanoic acid. (R)-2,3-Dihydroxy-3-methylpentanoate <=> (S)-3-Methyl-2-oxopentanoic acid + H2O (R05070, EC 4.2.1.9). Catalysed by dihydroxy-acid dehydratase: ilvD.
Step 10: (S)-3-Methyl-2-oxopentanoic acid <=> L-Isoleucine. L-Isoleucine + 2-Oxoglutarate <=> (S)-3-Methyl-2-oxopentanoic acid + L-Glutamate (R02199, EC 2.6.1.42). Catalysed by branched-chain amino acid aminotransferase: ilvE.

Histidine biosynthesis, PRPP => histidine (module M00026, complete in this genome):
Step 1: 5-Phospho-alpha-D-ribose 1-diphosphate <=> 1-(5-Phospho-D-ribosyl)-ATP. 1-(5-Phospho-D-ribosyl)-ATP + Diphosphate <=> ATP + 5-Phospho-alpha-D-ribose 1-diphosphate (R01071, EC 2.4.2.17). Catalysed by ATP phosphoribosyltransferase: hisG (NTHI0599).
Step 2: 1-(5-Phospho-D-ribosyl)-ATP <=> Phosphoribosyl-AMP. 1-(5-Phospho-D-ribosyl)-ATP + H2O <=> Phosphoribosyl-AMP + Diphosphate (R04035, EC 3.6.1.31). Catalysed by phosphoribosyl-AMP cyclohydrolase / phosphoribosyl-ATP pyrophosphohydrolase: hisI (NTHI0606).
Step 3: Phosphoribosyl-AMP <=> 5-(5-Phospho-D-ribosylaminoformimino)-1-(5-phosphoribosyl)-imidazole-4-carboxamide. Phosphoribosyl-AMP + H2O <=> 5-(5-Phospho-D-ribosylaminoformimino)-1-(5-phosphoribosyl)-imidazole-4-carboxamide (R04037, EC 3.5.4.19). Catalysed by phosphoribosyl-AMP cyclohydrolase / phosphoribosyl-ATP pyrophosphohydrolase: hisI.
Step 4: 5-(5-Phospho-D-ribosylaminoformimino)-1-(5-phosphoribosyl)-imidazole-4-carboxamide <=> N-(5'-Phospho-D-1'-ribulosylformimino)-5-amino-1-(5''-phospho-D-ribosyl)-4-imidazolecarboxamide (R04640, EC 5.3.1.16). Catalysed by phosphoribosylformimino-5-aminoimidazole carboxamide ribotide isomerase: hisA (NTHI0604).
Step 5: N-(5'-Phospho-D-1'-ribulosylformimino)-5-amino-1-(5''-phospho-D-ribosyl)-4-imidazolecarboxamide <=> D-erythro-1-(Imidazol-4-yl)glycerol 3-phosphate. N-(5'-Phospho-D-1'-ribulosylformimino)-5-amino-1-(5''-phospho-D-ribosyl)-4-imidazolecarboxamide + L-Glutamine <=> D-erythro-1-(Imidazol-4-yl)glycerol 3-phosphate + 1-(5'-Phosphoribosyl)-5-amino-4-imidazolecarboxamide + L-Glutamate (R04558, EC 4.3.2.10). Catalysed by imidazole glycerol-phosphate synthase subunit HisF: hisF (NTHI0605); imidazole glycerol-phosphate synthase subunit HisH: hisH (NTHI0603).
Step 6: D-erythro-1-(Imidazol-4-yl)glycerol 3-phosphate <=> 3-(Imidazol-4-yl)-2-oxopropyl phosphate. D-erythro-1-(Imidazol-4-yl)glycerol 3-phosphate <=> 3-(Imidazol-4-yl)-2-oxopropyl phosphate + H2O (R03457, EC 4.2.1.19). Catalysed by imidazoleglycerol-phosphate dehydratase / histidinol-phosphatase: hisB (NTHI0602).
Step 7: 3-(Imidazol-4-yl)-2-oxopropyl phosphate <=> L-Histidinol phosphate. L-Histidinol phosphate + 2-Oxoglutarate <=> 3-(Imidazol-4-yl)-2-oxopropyl phosphate + L-Glutamate (R03243, EC 2.6.1.9). Catalysed by histidinol-phosphate aminotransferase: hisC (NTHI0601), NTHI1334.
Step 8: L-Histidinol phosphate <=> L-Histidinol. L-Histidinol phosphate + H2O <=> L-Histidinol + Orthophosphate (R03013, EC 3.1.3.15). Catalysed by imidazoleglycerol-phosphate dehydratase / histidinol-phosphatase: hisB.
Step 9: L-Histidinol <=> L-Histidinal. L-Histidinol + NAD+ <=> L-Histidinal + NADH + H+ (R03012, EC 1.1.1.23). Catalysed by histidinol dehydrogenase: hisD (NTHI0600).
Step 10: L-Histidinal <=> L-Histidine. L-Histidinal + H2O + NAD+ <=> L-Histidine + NADH + H+ (R01163, EC 1.1.1.23). Catalysed by histidinol dehydrogenase: hisD.

Shikimate pathway, phosphoenolpyruvate + erythrose-4P => chorismate (module M00022, complete in this genome):
Step 1: Phosphoenolpyruvate + D-Erythrose 4-phosphate <=> 2-Dehydro-3-deoxy-D-arabino-heptonate 7-phosphate. Phosphoenolpyruvate + D-Erythrose 4-phosphate + H2O <=> 2-Dehydro-3-deoxy-D-arabino-heptonate 7-phosphate + Orthophosphate (R01826, EC 2.5.1.54). Catalysed by 3-deoxy-7-phosphoheptulonate synthase: aroG (NTHI1587).
Step 2: 2-Dehydro-3-deoxy-D-arabino-heptonate 7-phosphate <=> 3-Dehydroquinate. 2-Dehydro-3-deoxy-D-arabino-heptonate 7-phosphate <=> 3-Dehydroquinate + Orthophosphate (R03083, EC 4.2.3.4). Catalysed by 3-dehydroquinate synthase: aroB (NTHI0306).
Step 3: 3-Dehydroquinate <=> 3-Dehydroshikimate. 3-Dehydroquinate <=> 3-Dehydroshikimate + H2O (R03084, EC 4.2.1.10). Catalysed by 3-dehydroquinate dehydratase II: aroQ (NTHI1143).
Step 4: 3-Dehydroshikimate <=> Shikimate. Shikimate + NADP+ <=> 3-Dehydroshikimate + NADPH + H+ (R02413, EC 1.1.1.25). Catalysed by shikimate dehydrogenase: aroE (NTHI0776), NTHI0862.
Step 5: Shikimate <=> Shikimate 3-phosphate. ATP + Shikimate <=> ADP + Shikimate 3-phosphate (R02412, EC 2.7.1.71). Catalysed by shikimate kinase: aroK (NTHI0305).
Step 6: Shikimate 3-phosphate <=> 5-O-(1-Carboxyvinyl)-3-phosphoshikimate. Phosphoenolpyruvate + Shikimate 3-phosphate <=> Orthophosphate + 5-O-(1-Carboxyvinyl)-3-phosphoshikimate (R03460, EC 2.5.1.19). Catalysed by 3-phosphoshikimate 1-carboxyvinyltransferase: aroA (NTHI1462).
Step 7: 5-O-(1-Carboxyvinyl)-3-phosphoshikimate <=> Chorismate. 5-O-(1-Carboxyvinyl)-3-phosphoshikimate <=> Chorismate + Orthophosphate (R01714, EC 4.2.3.5). Catalysed by chorismate synthase: aroC (NTHI0292).

Tryptophan biosynthesis, chorismate => tryptophan (module M00023, complete in this genome):
Step 1: Chorismate <=> Anthranilate. Chorismate + Ammonia <=> Anthranilate + Pyruvate + H2O (R00985, EC 4.1.3.27). Catalysed by anthranilate synthase component I: trpE (NTHI1768); anthranilate synthase component II: trpG (NTHI1767). Alternatively: Chorismate + L-Glutamine <=> Anthranilate + Pyruvate + L-Glutamate (R00986, EC 4.1.3.27). Catalysed by anthranilate synthase component I: trpE; anthranilate synthase component II: trpG.
Step 2: Anthranilate <=> N-(5-Phospho-D-ribosyl)anthranilate. N-(5-Phospho-D-ribosyl)anthranilate + Diphosphate <=> Anthranilate + 5-Phospho-alpha-D-ribose 1-diphosphate (R01073, EC 2.4.2.18). Catalysed by anthranilate phosphoribosyltransferase: trpD (NTHI1764).
Step 3: N-(5-Phospho-D-ribosyl)anthranilate <=> 1-(2-Carboxyphenylamino)-1-deoxy-D-ribulose 5-phosphate (R03509, EC 5.3.1.24). Catalysed by indole-3-glycerol phosphate synthase / phosphoribosylanthranilate isomerase: trpC (NTHI1763).
Step 4: 1-(2-Carboxyphenylamino)-1-deoxy-D-ribulose 5-phosphate <=> Indoleglycerol phosphate. 1-(2-Carboxyphenylamino)-1-deoxy-D-ribulose 5-phosphate <=> Indoleglycerol phosphate + CO2 + H2O (R03508, EC 4.1.1.48). Catalysed by indole-3-glycerol phosphate synthase / phosphoribosylanthranilate isomerase: trpC.
Step 5: Indoleglycerol phosphate <=> L-Tryptophan. L-Serine + Indoleglycerol phosphate <=> L-Tryptophan + D-Glyceraldehyde 3-phosphate + H2O (R02722, EC 4.2.1.20). Catalysed by tryptophan synthase alpha chain: trpA (NTHI1701); tryptophan synthase beta chain: trpB (NTHI1702).

Threonine biosynthesis, aspartate => homoserine => threonine (module M00018, complete in this genome):
Step 1: L-Aspartate <=> 4-Phospho-L-aspartate. ATP + L-Aspartate <=> ADP + 4-Phospho-L-aspartate (R00480, EC 2.7.2.4). Catalysed by bifunctional aspartokinase / homoserine dehydrogenase 1: thrA (NTHI0167).
Step 2: 4-Phospho-L-aspartate <=> L-Aspartate 4-semialdehyde. L-Aspartate 4-semialdehyde + Orthophosphate + NADP+ <=> 4-Phospho-L-aspartate + NADPH + H+ (R02291, EC 1.2.1.11). Catalysed by aspartate-semialdehyde dehydrogenase: asd (NTHI0765).
Step 3: L-Aspartate 4-semialdehyde <=> L-Homoserine. L-Homoserine + NAD+ <=> L-Aspartate 4-semialdehyde + NADH + H+ (R01773, EC 1.1.1.3). Catalysed by bifunctional aspartokinase / homoserine dehydrogenase 1: thrA. Alternatively: L-Homoserine + NADP+ <=> L-Aspartate 4-semialdehyde + NADPH + H+ (R01775, EC 1.1.1.3). Catalysed by bifunctional aspartokinase / homoserine dehydrogenase 1: thrA.
Step 4: L-Homoserine <=> O-Phospho-L-homoserine. ATP + L-Homoserine <=> ADP + O-Phospho-L-homoserine (R01771, EC 2.7.1.39). Catalysed by homoserine kinase: thrB (NTHI0166).
Step 5: O-Phospho-L-homoserine <=> L-Threonine. O-Phospho-L-homoserine + H2O <=> L-Threonine + Orthophosphate (R01466, EC 4.2.3.1). Catalysed by threonine synthase: thrC (NTHI0165).

Leucine biosynthesis, 2-oxoisovalerate => 2-oxoisocaproate (module M00432, complete in this genome):
Step 1: 3-Methyl-2-oxobutanoic acid + Acetyl-CoA <=> alpha-Isopropylmalate. alpha-Isopropylmalate + CoA <=> Acetyl-CoA + 3-Methyl-2-oxobutanoic acid + H2O (R01213, EC 2.3.3.13). Catalysed by 2-isopropylmalate synthase: leuA (NTHI1160).
Step 2: alpha-Isopropylmalate <=> (2R,3S)-3-Isopropylmalate. alpha-Isopropylmalate <=> 2-Isopropylmaleate + H2O (R03968, EC 4.2.1.33). Catalysed by 3-isopropylmalate/(R)-2-methylmalate dehydratase large subunit: leuC (NTHI1162); 3-isopropylmalate/(R)-2-methylmalate dehydratase small subunit: leuD (NTHI1163). Then: (2R,3S)-3-Isopropylmalate <=> 2-Isopropylmaleate + H2O (R04001, EC 4.2.1.33). Catalysed by 3-isopropylmalate/(R)-2-methylmalate dehydratase large subunit: leuC; 3-isopropylmalate/(R)-2-methylmalate dehydratase small subunit: leuD.
Step 3: (2R,3S)-3-Isopropylmalate => 4-Methyl-2-oxopentanoate. (2R,3S)-3-Isopropylmalate + NAD+ <=> (2S)-2-Isopropyl-3-oxosuccinate + NADH + H+ (R04426, EC 1.1.1.85). Catalysed by 3-isopropylmalate dehydrogenase: leuB (NTHI1161). Then: 4-Methyl-2-oxopentanoate + CO2 <=> (2S)-2-Isopropyl-3-oxosuccinate (R01652). Non-enzymatic.

Cysteine biosynthesis, serine => cysteine (module M00021, complete in this genome):
Step 1: L-Serine <=> O-Acetyl-L-serine. L-Serine + Acetyl-CoA <=> O-Acetyl-L-serine + CoA (R00586, EC 2.3.1.30). Catalysed by serine O-acetyltransferase: cysE (NTHI0861).
Step 2: O-Acetyl-L-serine + Hydrogen sulfide <=> L-Cysteine. O-Acetyl-L-serine + Hydrogen sulfide <=> L-Cysteine + Acetate (R00897, EC 2.5.1.47). Catalysed by cysteine synthase: cysK (NTHI1269).

Riboflavin biosynthesis, plants and bacteria, GTP => riboflavin/FMN/FAD (module M00125, partly present):
Step 1: GTP <=> 2,5-Diamino-6-(5-phospho-D-ribosylamino)pyrimidin-4(3H)-one. GTP + 4 H2O <=> Formate + 2,5-Diamino-6-(5-phospho-D-ribosylamino)pyrimidin-4(3H)-one + 2 Orthophosphate (R00425, EC 3.5.4.25). Catalysed by GTP cyclohydrolase II: ribA (NTHI0309).
Step 2: 2,5-Diamino-6-(5-phospho-D-ribosylamino)pyrimidin-4(3H)-one <=> 5-Amino-6-(5'-phosphoribosylamino)uracil. 2,5-Diamino-6-(5-phospho-D-ribosylamino)pyrimidin-4(3H)-one + H2O <=> 5-Amino-6-(5'-phosphoribosylamino)uracil + Ammonia (R03459, EC 3.5.4.26). Catalysed by diaminohydroxyphosphoribosylaminopyrimidine deaminase / 5-amino-6-(5-phosphoribosylamino)uracil reductase: ribD (NTHI1115).
Step 3: 5-Amino-6-(5'-phosphoribosylamino)uracil <=> 5-Amino-6-(5'-phospho-D-ribitylamino)uracil. 5-Amino-6-(5'-phospho-D-ribitylamino)uracil + NADP+ <=> 5-Amino-6-(5'-phosphoribosylamino)uracil + NADPH + H+ (R03458, EC 1.1.1.193). Catalysed by diaminohydroxyphosphoribosylaminopyrimidine deaminase / 5-amino-6-(5-phosphoribosylamino)uracil reductase: ribD.
Step 4: 5-Amino-6-(5'-phospho-D-ribitylamino)uracil <=> 5-Amino-6-(1-D-ribitylamino)uracil. Reaction R07280. No gene is listed for this step.
Step 5: New starting compound: D-Ribulose 5-phosphate <=> L-3,4-Dihydroxybutan-2-one 4-phosphate. D-Ribulose 5-phosphate <=> L-3,4-Dihydroxybutan-2-one 4-phosphate + Formate (R07281, EC 4.1.99.12). Catalysed by 3,4-dihydroxy 2-butanone 4-phosphate synthase: ribB (NTHI0925).
Step 6: 5-Amino-6-(1-D-ribitylamino)uracil + L-3,4-Dihydroxybutan-2-one 4-phosphate <=> 6,7-Dimethyl-8-(D-ribityl)lumazine. 5-Amino-6-(1-D-ribitylamino)uracil + L-3,4-Dihydroxybutan-2-one 4-phosphate <=> 6,7-Dimethyl-8-(D-ribityl)lumazine + 2 H2O + Orthophosphate (R04457, EC 2.5.1.78). Catalysed by 6,7-dimethyl-8-ribityllumazine synthase: ribH (NTHI1616).
Step 7: 6,7-Dimethyl-8-(D-ribityl)lumazine <=> Riboflavin. 2 6,7-Dimethyl-8-(D-ribityl)lumazine <=> Riboflavin + 5-Amino-6-(1-D-ribitylamino)uracil (R00066, EC 2.5.1.9). Catalysed by riboflavin synthase: ribE (NTHI1429).
Step 8: Riboflavin <=> FMN. ATP + Riboflavin <=> ADP + FMN (R00549, EC 2.7.1.26). Catalysed by riboflavin kinase / FMN adenylyltransferase: ribF (NTHI1136).
Step 9: FMN <=> FAD. ATP + FMN <=> Diphosphate + FAD (R00161, EC 2.7.7.2). Catalysed by riboflavin kinase / FMN adenylyltransferase: ribF.

Menaquinone biosynthesis, chorismate (+ polyprenyl-PP) => menaquinol (module M00116, partly present):
Step 1: Chorismate <=> Isochorismate (R01717, EC 5.4.4.2). Catalysed by menaquinone-specific isochorismate synthase: menF (NTHI0393).
Step 2: Isochorismate <=> 2-Succinyl-5-enolpyruvyl-6-hydroxy-3-cyclohexene-1-carboxylate. Isochorismate + 2-Oxoglutarate <=> 2-Succinyl-5-enolpyruvyl-6-hydroxy-3-cyclohexene-1-carboxylate + CO2 (R08165, EC 2.2.1.9). Catalysed by 2-succinyl-5-enolpyruvyl-6-hydroxy-3-cyclohexene-1-carboxylate synthase: menD (NTHI0392).
Step 3: 2-Succinyl-5-enolpyruvyl-6-hydroxy-3-cyclohexene-1-carboxylate <=> (1R,6R)-6-Hydroxy-2-succinylcyclohexa-2,4-diene-1-carboxylate. 2-Succinyl-5-enolpyruvyl-6-hydroxy-3-cyclohexene-1-carboxylate <=> (1R,6R)-6-Hydroxy-2-succinylcyclohexa-2,4-diene-1-carboxylate + Pyruvate (R08166, EC 4.2.99.20). Catalysed by 2-succinyl-6-hydroxy-2,4-cyclohexadiene-1-carboxylate synthase: NTHI0391.
Step 4: (1R,6R)-6-Hydroxy-2-succinylcyclohexa-2,4-diene-1-carboxylate <=> 2-Succinylbenzoate. 2-Succinylbenzoate + H2O <=> (1R,6R)-6-Hydroxy-2-succinylcyclohexa-2,4-diene-1-carboxylate (R04031, EC 4.2.1.113). Catalysed by o-succinylbenzoate synthase: menC (NTHI1142).
Step 5: 2-Succinylbenzoate <=> 2-Succinylbenzoyl-CoA. ATP + 2-Succinylbenzoate + CoA <=> AMP + Diphosphate + 2-Succinylbenzoyl-CoA (R04030, EC 6.2.1.26). Catalysed by o-succinylbenzoate---CoA ligase: menE (NTHI0290).
Step 6: 2-Succinylbenzoyl-CoA <=> 1,4-Dihydroxy-2-naphthoyl-CoA. 2-Succinylbenzoyl-CoA <=> 1,4-Dihydroxy-2-naphthoyl-CoA + H2O (R07263, EC 4.1.3.36). Catalysed by naphthoate synthase: menB (NTHI1141).
Step 7: 1,4-Dihydroxy-2-naphthoyl-CoA <=> 1,4-Dihydroxy-2-naphthoate. 1,4-Dihydroxy-2-naphthoyl-CoA + H2O <=> 1,4-Dihydroxy-2-naphthoate + CoA (R07262, EC 3.1.2.28). Catalysed by 1,4-dihydroxy-2-naphthoyl-CoA hydrolase: NTHI1330.
Step 8: 1,4-Dihydroxy-2-naphthoate + all-trans-Polyprenyl diphosphate <=> Demethylmenaquinol. all-trans-Polyprenyl diphosphate + 1,4-Dihydroxy-2-naphthoate <=> Demethylmenaquinol + Diphosphate + CO2 (R10757, EC 2.5.1.74). Catalysed by 1,4-dihydroxy-2-naphthoate polyprenyltransferase: menA (NTHI0637).
Step 9: Demethylmenaquinol <=> Menaquinol. Reaction R09736. No gene is listed for this step.

C5 isoprenoid biosynthesis, non-mevalonate pathway (module M00096, partly present):
Step 1: D-Glyceraldehyde 3-phosphate + Pyruvate <=> 1-Deoxy-D-xylulose 5-phosphate. Pyruvate + D-Glyceraldehyde 3-phosphate <=> 1-Deoxy-D-xylulose 5-phosphate + CO2 (R05636, EC 2.2.1.7). Catalysed by 1-deoxy-D-xylulose-5-phosphate synthase: dxs (NTHI1691).
Step 2: 1-Deoxy-D-xylulose 5-phosphate <=> 2-C-Methyl-D-erythritol 4-phosphate. 2-C-Methyl-D-erythritol 4-phosphate + NADP+ <=> 1-Deoxy-D-xylulose 5-phosphate + NADPH + H+ (R05688, EC 1.1.1.267). Catalysed by 1-deoxy-D-xylulose-5-phosphate reductoisomerase: dxr (NTHI0971).
Step 3: 2-C-Methyl-D-erythritol 4-phosphate <=> 4-(Cytidine 5'-diphospho)-2-C-methyl-D-erythritol. 2-C-Methyl-D-erythritol 4-phosphate + CTP <=> 4-(Cytidine 5'-diphospho)-2-C-methyl-D-erythritol + Diphosphate (R05633, EC 2.7.7.60). Catalysed by 2-C-methyl-D-erythritol 4-phosphate cytidylyltransferase: ispD (NTHI0794).
Step 4: 4-(Cytidine 5'-diphospho)-2-C-methyl-D-erythritol <=> 2-Phospho-4-(cytidine 5'-diphospho)-2-C-methyl-D-erythritol. 4-(Cytidine 5'-diphospho)-2-C-methyl-D-erythritol + ATP <=> 2-Phospho-4-(cytidine 5'-diphospho)-2-C-methyl-D-erythritol + ADP (R05634, EC 2.7.1.148). Catalysed by 4-diphosphocytidyl-2-C-methyl-D-erythritol kinase: ispE (NTHI1434).
Step 5: 2-Phospho-4-(cytidine 5'-diphospho)-2-C-methyl-D-erythritol <=> 2-C-Methyl-D-erythritol 2,4-cyclodiphosphate. 2-Phospho-4-(cytidine 5'-diphospho)-2-C-methyl-D-erythritol <=> 2-C-Methyl-D-erythritol 2,4-cyclodiphosphate + CMP (R05637, EC 4.6.1.12). Catalysed by 2-C-methyl-D-erythritol 2,4-cyclodiphosphate synthase: ispF (NTHI0793).
Step 6: 2-C-Methyl-D-erythritol 2,4-cyclodiphosphate <=> 1-Hydroxy-2-methyl-2-butenyl 4-diphosphate. 2-C-Methyl-D-erythritol 2,4-cyclodiphosphate + 2 Reduced ferredoxin <=> 1-Hydroxy-2-methyl-2-butenyl 4-diphosphate + H2O + 2 Oxidized ferredoxin (R08689, EC 1.17.7.1). Catalysed by (E)-4-hydroxy-3-methylbut-2-enyl-diphosphate synthase: gcpE (NTHI0488). Alternatively: 1-Hydroxy-2-methyl-2-butenyl 4-diphosphate + H2O + Oxidized flavodoxin <=> 2-C-Methyl-D-erythritol 2,4-cyclodiphosphate + Reduced flavodoxin (R10859, EC 1.17.7.3). Catalysed by (E)-4-hydroxy-3-methylbut-2-enyl-diphosphate synthase: gcpE.
Step 7: 1-Hydroxy-2-methyl-2-butenyl 4-diphosphate <=> Isopentenyl diphosphate. 1-Hydroxy-2-methyl-2-butenyl 4-diphosphate + 2 Reduced ferredoxin + 2 H+ <=> Isopentenyl diphosphate + 2 Oxidized ferredoxin + H2O (R05884, EC 1.17.7.4). Catalysed by 4-hydroxy-3-methylbut-2-en-1-yl diphosphate reductase: ispH (NTHI1182).
Step 8: Isopentenyl diphosphate <=> Dimethylallyl diphosphate. Reaction R01123. No gene is listed for this step.

Lysine biosynthesis, DAP aminotransferase pathway, aspartate => lysine (module M00527, partly present):
Step 1: L-Aspartate <=> 4-Phospho-L-aspartate. Reaction R00480 (thrA), as in step 1 of module M00018.
Step 2: 4-Phospho-L-aspartate <=> L-Aspartate 4-semialdehyde. Reaction R02291 (asd), as in step 2 of module M00018.
Step 3: L-Aspartate 4-semialdehyde <=> (2S,4S)-4-Hydroxy-2,3,4,5-tetrahydrodipicolinate. L-Aspartate 4-semialdehyde + Pyruvate <=> (2S,4S)-4-Hydroxy-2,3,4,5-tetrahydrodipicolinate + H2O (R10147, EC 4.3.3.7). Catalysed by 4-hydroxy-tetrahydrodipicolinate synthase: dapA (NTHI0362).
Step 4: (2S,4S)-4-Hydroxy-2,3,4,5-tetrahydrodipicolinate <=> 2,3,4,5-Tetrahydrodipicolinate. 2,3,4,5-Tetrahydrodipicolinate + NAD+ + H2O <=> (2S,4S)-4-Hydroxy-2,3,4,5-tetrahydrodipicolinate + NADH + H+ (R04198, EC 1.17.1.8). Catalysed by 4-hydroxy-tetrahydrodipicolinate reductase: dapB (NTHI1621). Alternatively: 2,3,4,5-Tetrahydrodipicolinate + NADP+ + H2O <=> (2S,4S)-4-Hydroxy-2,3,4,5-tetrahydrodipicolinate + NADPH + H+ (R04199, EC 1.17.1.8). Catalysed by 4-hydroxy-tetrahydrodipicolinate reductase: dapB.
Step 5: 2,3,4,5-Tetrahydrodipicolinate <=> LL-2,6-Diaminoheptanedioate. Reaction R07613. No gene is listed for this step.
Step 6: LL-2,6-Diaminoheptanedioate <=> meso-2,6-Diaminoheptanedioate (R02735, EC 5.1.1.7). Catalysed by diaminopimelate epimerase: dapF (NTHI0906).
Step 7: meso-2,6-Diaminoheptanedioate <=> L-Lysine. meso-2,6-Diaminoheptanedioate <=> L-Lysine + CO2 (R00451, EC 4.1.1.20). Catalysed by diaminopimelate decarboxylase: lysA (NTHI0884).

Ornithine-ammonia cycle (module M00978, partly present):
Step 1: Ammonia <=> L-Glutamine. ATP + L-Glutamate + Ammonia <=> ADP + Orthophosphate + L-Glutamine (R00253, EC 6.3.1.2). Catalysed by glutamine synthetase: glnA (NTHI1036).
Step 2: L-Glutamine <=> Carbamoyl phosphate. Reaction R00575. No gene is listed for this step.
Step 3: Carbamoyl phosphate <=> L-Citrulline. Carbamoyl phosphate + L-Ornithine <=> Orthophosphate + L-Citrulline (R01398, EC 2.1.3.3). Catalysed by ornithine carbamoyltransferase: argF (NTHI0733).
Step 4: L-Citrulline <=> N-(L-Arginino)succinate. ATP + L-Citrulline + L-Aspartate <=> AMP + Diphosphate + N-(L-Arginino)succinate (R01954, EC 6.3.4.5). Catalysed by argininosuccinate synthase: argG (NTHI2034).
Step 5: N-(L-Arginino)succinate <=> L-Arginine. N-(L-Arginino)succinate <=> Fumarate + L-Arginine (R01086, EC 4.3.2.1). Catalysed by argininosuccinate lyase: argH (NTHI0975).
Step 6: L-Arginine <=> CO2 + Ammonia. Reaction R13308. No gene is listed for this step.

Phenylalanine biosynthesis, chorismate => phenylpyruvate => phenylalanine (module M00024, partly present):
Step 1: Chorismate <=> Prephenate (R01715, EC 5.4.99.5). Catalysed by chorismate mutase / prephenate dehydratase: pheA (NTHI1313); chorismate mutase / prephenate dehydrogenase: tyrA (NTHI1833).
Step 2: Prephenate <=> Phenylpyruvate. Prephenate <=> Phenylpyruvate + H2O + CO2 (R01373, EC 4.2.1.51). Catalysed by chorismate mutase / prephenate dehydratase: pheA.
Step 3: Phenylpyruvate <=> L-Phenylalanine. L-Phenylalanine + 2-Oxoglutarate <=> Phenylpyruvate + L-Glutamate (R00694, EC 2.6.1.1, 2.6.1.9). Catalysed by aspartate aminotransferase: aspC (NTHI1423); histidinol-phosphate aminotransferase: hisC, NTHI1334.

Trehalose biosynthesis, D-glucose-1P => trehalose (module M00565, partly present):
Step 1: D-Glucose 1-phosphate <=> ADP-glucose. ATP + D-Glucose 1-phosphate <=> Diphosphate + ADP-glucose (R00948, EC 2.7.7.27). Catalysed by glucose-1-phosphate adenylyltransferase: glgC (NTHI1807).
Step 2: ADP-glucose <=> Amylose. ADP-glucose + Amylose <=> ADP + Amylose (R02421, EC 2.4.1.21). Catalysed by starch synthase: glgA (NTHI1806).
Step 3: Amylose <=> Starch (R02110, EC 2.4.1.18). Catalysed by 1,4-alpha-glucan branching enzyme: glgB (NTHI1809).
Step 4: Starch <=> Maltodextrin. Reaction R11261. No gene is listed for this step.
Step 5: Maltodextrin <=> 1-alpha-D-[(1->4)-alpha-D-Glucosyl](n-1)-alpha-D-glucopyranoside. Reaction R01824. No gene is listed for this step.
Step 6: 1-alpha-D-[(1->4)-alpha-D-Glucosyl](n-1)-alpha-D-glucopyranoside <=> alpha,alpha-Trehalose. Reaction R11256. No gene is listed for this step.

C10-C20 isoprenoid biosynthesis, bacteria (module M00364, partly present):
Step 1: Dimethylallyl diphosphate + Isopentenyl diphosphate <=> Geranyl diphosphate. Dimethylallyl diphosphate + Isopentenyl diphosphate <=> Diphosphate + Geranyl diphosphate (R01658, EC 2.5.1.1). Catalysed by farnesyl diphosphate synthase: ispA (NTHI1692).
Step 2: Geranyl diphosphate + Isopentenyl diphosphate <=> trans,trans-Farnesyl diphosphate. Geranyl diphosphate + Isopentenyl diphosphate <=> Diphosphate + trans,trans-Farnesyl diphosphate (R02003, EC 2.5.1.10). Catalysed by farnesyl diphosphate synthase: ispA.
Step 3: trans,trans-Farnesyl diphosphate + Isopentenyl diphosphate <=> Geranylgeranyl diphosphate. Reaction R02061. No gene is listed for this step.

Further reactions:
- Acetyl-CoA <=> Acetoacetyl-CoA. 2 Acetyl-CoA <=> CoA + Acetoacetyl-CoA (R00238, EC 2.3.1.9). Catalysed by acetyl-CoA C-acetyltransferase: atoB (NTHI0932).
- L-Glutamate <=> L-Glutamyl-tRNA(Glu). tRNA(Glu) + L-Glutamate + ATP <=> L-Glutamyl-tRNA(Glu) + Diphosphate + AMP (R05578, EC 6.1.1.17). Catalysed by glutamyl-tRNA synthetase: gltX (NTHI0382).
- Protoporphyrin <=> Heme. Protoporphyrin + Fe2+ <=> Heme + 2 H+ (R00310, EC 4.98.1.1). Catalysed by protoporphyrin/coproporphyrin ferrochelatase: hemH (NTHI1329).
- 2-Phosphoglycolate <=> Glycolate. 2-Phosphoglycolate + H2O <=> Glycolate + Orthophosphate (R01334, EC 3.1.3.18). Catalysed by phosphoglycolate phosphatase: gph (NTHI0697).
- Hydrogen peroxide <=> Oxygen. 2 Hydrogen peroxide <=> Oxygen + 2 H2O (R00009, EC 1.11.1.6). Catalysed by catalase: hktE (NTHI1099).
- Glycine <=> L-Serine. 5,10-Methylenetetrahydrofolate + Glycine + H2O <=> Tetrahydrofolate + L-Serine (R00945, EC 2.1.2.1). Catalysed by glycine hydroxymethyltransferase: glyA (NTHI1054).
- Hydroxypyruvate <=> D-Glycerate. D-Glycerate + NAD+ <=> Hydroxypyruvate + NADH + H+ (R01388, EC 1.1.1.29). Catalysed by glycerate dehydrogenase: NTHI1577.
- Glycine <=> Ammonia. Glycine + Tetrahydrofolate + NAD+ <=> 5,10-Methylenetetrahydrofolate + Ammonia + CO2 + NADH + H+ (R01221, EC 1.4.1.27). Catalysed by dihydrolipoyl dehydrogenase: lpdA (NTHI1935).
- D-Mannose 6-phosphate <=> D-Mannose 1-phosphate (R01818, EC 5.4.2.8). Catalysed by phosphomannomutase: pgmB (NTHI0899).
